ecoli_k12-draft (kshitijtandon/fisabio-gapseq-workshop): galactitol degradation
Organism: an organism or community that the file does not name
4 reactions and 8 genes.

1. galactitol-1-phosphate:NAD+ oxidoreductase (rxn03489_c0), EC 1.1.1.251
   NAD + Galactitol 1-phosphate <-> NADH + L-Tagatose 6-phosphate  (cytosol)
   Genes: NP_416594.1

2. Galactitol-1-phosphate:NAD oxidoreductase (rxn03856_c0), EC 1.1.1.251
   NAD + Galactitol 1-phosphate <-> H+ + NADH + D-Tagatose 6-phosphate  (cytosol)
   Genes: NP_416594.1

3. ATP:D-tagatose-6-phosphate 1-phosphotransferase (rxn02314_c0), EC 2.7.1.11
   ATP + D-Tagatose 6-phosphate -> H+ + ADP + D-Tagatose 1,6-biphosphate  (cytosol)
   Genes: NP_416237.3 or NP_416673.1 or NP_418351.1

4. D-tagatose 1,6-bisphosphate D-glyceraldehyde-3-phosphate-lyase (glycerone-phosphate-forming) (rxn00787_c0), EC 4.1.2.40
   D-Tagatose 1,6-biphosphate <-> Glycerone-phosphate + Glyceraldehyde3-phosphate  (cytosol)
   Genes: (NP_416598.1 or NP_417601.1) and (NP_416599.2 or NP_417606.1)

Genes: NP_416598.1, NP_417601.1, NP_416599.2, NP_417606.1, NP_416237.3, NP_416673.1, NP_418351.1, NP_416594.1